One subsystem of JX_bin_9_pep (JianfengLiu1/Biohydrogen_GEMs_iMeta), a genome-scale metabolic model of an organism or community that the file does not name: 10 reactions and 7 genes.
The model file names no subsystems; reactions are grouped by the subsystem or pathway that their identifiers have in BiGG, VMH, KEGG or MetaCyc, so a group may be only a fragment of its pathway.

1. Aspartate kinase, EC 2.7.2.4
   L-Aspartate + ATP <-> 4-Phospho-L-aspartate + ADP  (cytosol)
   Genes: JX_bin_9_GM001200
   Rhea 23776, 23777; KEGG R00480; MetaNetX MNXR96085

2. Aspartate-semialdehyde dehydrogenase, EC 1.2.1.11
   L-Aspartate 4-semialdehyde + NADP+ + Phosphate <-> 4-Phospho-L-aspartate + H+ + NADPH  (cytosol)
   Genes: JX_bin_9_GM001139
   Rhea 24284, 24285; KEGG R02291; MetaNetX MNXR96039

3. L-allo-threonine dehydrogenase, EC 1.1.1.381
   L-Allo-threonine + NADP+ <-> L-2-Amino-3-oxobutanoate + H+ + NADPH  (cytosol)
   Rhea 30055, 30056; KEGG R10851; MetaNetX MNXR96121

4. Diaminopimelate epimerase, EC 5.1.1.7
   LL-2,6-Diaminoheptanedioate <-> Meso-2,6-Diaminoheptanedioate  (cytosol)
   Rhea 15393, 15394; KEGG R02735; MetaNetX MNXR97143

5. Diaminopimelate decarboxylase, EC 4.1.1.20
   Meso-2,6-Diaminoheptanedioate + H+ -> CO2 + L-Lysine  (cytosol)
   Genes: JX_bin_9_GM000043
   Rhea 15101, 15102; KEGG R00451; MetaNetX MNXR97141

6. Homoserine dehydrogenase (NADPH), EC 1.1.1.3
   L-Homoserine + NADP+ <-> L-Aspartate 4-semialdehyde + H+ + NADPH  (cytosol)
   Genes: JX_bin_9_GM001200
   Rhea 15761, 15762; KEGG R01775; MetaNetX MNXR100734

7. Dihydrodipicolinate synthase
   L-Aspartate 4-semialdehyde + Pyruvate -> 2,3-Dihydrodipicolinate + 2 H2O + H+  (cytosol)
   Genes: JX_bin_9_GM000297
   Rhea 14845, 14846; MetaNetX MNXR125801

8. L-allo-Threonine Aldolase
   L-Allo-threonine -> Acetaldehyde + Glycine  (cytosol)
   Genes: JX_bin_9_GM000459

9. Threonine synthase, EC 4.2.3.1
   H2O + O-Phospho-L-homoserine -> Phosphate + L-Threonine  (cytosol)
   Genes: JX_bin_9_GM000314 or JX_bin_9_GM001202
   Rhea 10840, 10841; KEGG R01466; MetaNetX MNXR104846

10. Threonine aldolase, EC 4.1.2.48, 4.1.2.5
   L-Threonine -> Acetaldehyde + Glycine  (cytosol)
   Genes: JX_bin_9_GM000459
   Rhea 19625, 19626; KEGG R00751; MetaNetX MNXR104833

Genes: JX_bin_9_GM001139, JX_bin_9_GM001200, JX_bin_9_GM000043, JX_bin_9_GM000297, JX_bin_9_GM000459, JX_bin_9_GM000314, JX_bin_9_GM001202

Subsystem: Threonine and Lysine Metabolism